# Carbon metabolism - Maylandia zebra (zebra mbuna)
KEGG pathway mze01200
Organism: Maylandia zebra (zebra mbuna) (Eukaryotes > Animals > Fishes > other Teleostei)
The steps and any description are KEGG's general ones. This genome's genes are matched to them by orthology.
Class: Pathway map

Pentose phosphate pathway (Pentose phosphate cycle) (module M00004, complete in this genome):
1) beta-D-Glucose 6-phosphate => D-Glucono-1,5-lactone 6-phosphate. beta-D-Glucose 6-phosphate + NADP+ <=> D-Glucono-1,5-lactone 6-phosphate + NADPH + H+ (R02736, EC 1.1.1.363, 1.1.1.49). Catalysed by glucose-6-phosphate 1-dehydrogenase: 101473844, g6pd (101484387); hexose-6-phosphate dehydrogenase: h6pd (101464302). Alternatively: beta-D-Glucose 6-phosphate + NAD+ <=> D-Glucono-1,5-lactone 6-phosphate + NADH + H+ (R10907, EC 1.1.1.363). Catalysed by glucose-6-phosphate 1-dehydrogenase: 101473844, g6pd.
2) D-Glucono-1,5-lactone 6-phosphate => 6-Phospho-D-gluconate. D-Glucono-1,5-lactone 6-phosphate + H2O <=> 6-Phospho-D-gluconate (R02035, EC 3.1.1.31). Catalysed by 6-phosphogluconolactonase: pgls (101480022); hexose-6-phosphate dehydrogenase: h6pd.
3) 6-Phospho-D-gluconate => D-Ribulose 5-phosphate. 6-Phospho-D-gluconate + NADP+ <=> D-Ribulose 5-phosphate + CO2 + NADPH + H+ (R01528, EC 1.1.1.44). Catalysed by 6-phosphogluconate dehydrogenase: pgd (101465665). Alternatively: 6-Phospho-D-gluconate + NAD+ <=> D-Ribulose 5-phosphate + CO2 + NADH + H+ (R10221, EC 1.1.1.343). Catalysed by 6-phosphogluconate dehydrogenase: pgd.
4) D-Ribulose 5-phosphate <=> D-Xylulose 5-phosphate (R01529, EC 5.1.3.1). Catalysed by ribulose-phosphate 3-epimerase: rpe (101467395).
5) From the product of step 3: D-Ribulose 5-phosphate <=> D-Ribose 5-phosphate. D-Ribose 5-phosphate <=> D-Ribulose 5-phosphate (R01056, EC 5.3.1.6). Catalysed by ribose 5-phosphate isomerase A: rpia (101480113).
6) D-Ribose 5-phosphate + D-Xylulose 5-phosphate <=> Sedoheptulose 7-phosphate + D-Glyceraldehyde 3-phosphate. Sedoheptulose 7-phosphate + D-Glyceraldehyde 3-phosphate <=> D-Ribose 5-phosphate + D-Xylulose 5-phosphate (R01641, EC 2.2.1.1). Catalysed by transketolase: tktb (101465773), tkt (101476820), 101486295.
7) Sedoheptulose 7-phosphate + D-Glyceraldehyde 3-phosphate <=> D-Erythrose 4-phosphate + D-Fructose 6-phosphate (R08575, EC 2.2.1.2). Catalysed by transaldolase: taldo1 (101484262).
8) D-Erythrose 4-phosphate + D-Xylulose 5-phosphate <=> D-Fructose 6-phosphate + D-Glyceraldehyde 3-phosphate. D-Fructose 6-phosphate + D-Glyceraldehyde 3-phosphate <=> D-Erythrose 4-phosphate + D-Xylulose 5-phosphate (R01067, EC 2.2.1.1). Catalysed by transketolase: tktb, tkt, 101486295.
9) D-Fructose 6-phosphate <=> alpha-D-Glucose 6-phosphate. alpha-D-Glucose 6-phosphate <=> D-Fructose 6-phosphate (R13199, EC 5.3.1.9). Catalysed by glucose-6-phosphate isomerase: gpia (101479225), gpib (101483514).
10) alpha-D-Glucose 6-phosphate <=> beta-D-Glucose 6-phosphate (R02739, EC 5.3.1.9). Catalysed by glucose-6-phosphate isomerase: gpia, gpib.

Glycolysis (Embden-Meyerhof pathway), glucose => pyruvate (module M00001, complete in this genome):
1) alpha-D-Glucose => alpha-D-Glucose 6-phosphate. ATP + alpha-D-Glucose <=> ADP + alpha-D-Glucose 6-phosphate (R01786, EC 2.7.1.1, 2.7.1.2). Catalysed by hexokinase: 101463747, 101465309, 101482510, hk2 (101483058), hk1 (105941017); glucokinase: gck (101465626). Alternatively: alpha-D-Glucose + ADP <=> alpha-D-Glucose 6-phosphate + AMP (R09085, EC 2.7.1.147). Catalysed by ADP-dependent glucokinase: adpgk (101474188), adpgk2 (101475386), 112434311.
2) alpha-D-Glucose 6-phosphate <=> D-Fructose 6-phosphate. Reaction R13199 (gpia, gpib), as in step 9 of module M00004.
3) D-Fructose 6-phosphate => D-Fructose 1,6-bisphosphate. ATP + D-Fructose 6-phosphate <=> ADP + D-Fructose 1,6-bisphosphate (R00756, EC 2.7.1.11). Catalysed by 6-phosphofructokinase 1: pfkma (101466826), pfkpa (101472402), pfkmb (101482198), 101484184, pfkla (101487378).
4) D-Fructose 1,6-bisphosphate <=> Glycerone phosphate + D-Glyceraldehyde 3-phosphate (R01068, EC 4.1.2.13). Catalysed by fructose-bisphosphate aldolase, class I: aldocb (101463822), 101465268, aldoca (101475068), aldob (101487903), aldoab (112430017).
5) Glycerone phosphate <=> D-Glyceraldehyde 3-phosphate. D-Glyceraldehyde 3-phosphate <=> Glycerone phosphate (R01015, EC 5.3.1.1). Catalysed by triosephosphate isomerase (TIM): tpi1a (101464675), 101481823, 101482120.
6) D-Glyceraldehyde 3-phosphate <=> 3-Phospho-D-glyceroyl phosphate. D-Glyceraldehyde 3-phosphate + Orthophosphate + NAD+ <=> 3-Phospho-D-glyceroyl phosphate + NADH + H+ (R01061, EC 1.2.1.12). Catalysed by glyceraldehyde 3-phosphate dehydrogenase (phosphorylating): 101468360, gapdh (101474674).
7) 3-Phospho-D-glyceroyl phosphate <=> 3-Phospho-D-glycerate. ATP + 3-Phospho-D-glycerate <=> ADP + 3-Phospho-D-glyceroyl phosphate (R01512, EC 2.7.2.3). Catalysed by phosphoglycerate kinase: pgk1 (101478612).
8) 3-Phospho-D-glycerate <=> 2-Phospho-D-glycerate. 2-Phospho-D-glycerate <=> 3-Phospho-D-glycerate (R01518, EC 5.4.2.11). Catalysed by 2,3-bisphosphoglycerate-dependent phosphoglycerate mutase: pgam2 (101470049), pgam1b (101472272), 101485731.
9) 2-Phospho-D-glycerate <=> Phosphoenolpyruvate. 2-Phospho-D-glycerate <=> Phosphoenolpyruvate + H2O (R00658, EC 4.2.1.11). Catalysed by enolase 1/2/3: 101464960, eno3 (101466037), eno1a (101474020), eno1b (101475133), eno2 (101480381); enolase 4: eno4 (101472421).
10) Phosphoenolpyruvate => Pyruvate. ATP + Pyruvate <=> ADP + Phosphoenolpyruvate (R00200, EC 2.7.1.40). Catalysed by pyruvate kinase: pkma (101466927), pkmb (101478637), pklr (101487503).

Citrate cycle (TCA cycle, Krebs cycle) (module M00009, complete in this genome):
1) Acetyl-CoA + Oxaloacetate <=> Citrate. Citrate + CoA <=> Acetyl-CoA + H2O + Oxaloacetate (R00351, EC 2.3.3.1). Catalysed by citrate synthase: cs (101471407).
2) Citrate => Isocitrate. Citrate <=> cis-Aconitate + H2O (R01325, EC 4.2.1.3). Catalysed by aconitate hydratase: aco2 (101465480), aco1 (101468582). Then: Isocitrate <=> cis-Aconitate + H2O (R01900, EC 4.2.1.3). Catalysed by aconitate hydratase: aco2, aco1. Alternatively: Citrate <=> Isocitrate (R01324, EC 4.2.1.3). Catalysed by aconitate hydratase: aco2, aco1.
3) Isocitrate => 2-Oxoglutarate. Isocitrate + NADP+ <=> Oxalosuccinate + NADPH + H+ (R01899, EC 1.1.1.42). Catalysed by isocitrate dehydrogenase: idh2 (101469091), 101476844, idh1 (101484123). Then: Oxalosuccinate <=> 2-Oxoglutarate + CO2 (R00268, EC 1.1.1.42). Catalysed by isocitrate dehydrogenase: idh2, 101476844, idh1. Alternatively: Isocitrate + NADP+ <=> 2-Oxoglutarate + CO2 + NADPH + H+ (R00267, EC 1.1.1.42). Catalysed by isocitrate dehydrogenase: idh2, 101476844, idh1. Alternatively: Isocitrate + NAD+ <=> 2-Oxoglutarate + CO2 + NADH + H+ (R00709, EC 1.1.1.41). Catalysed by isocitrate dehydrogenase (NAD+): 101472079, idh3b (101472301), idh3g (101475963), idh3a (101476539), 101487578.
4) 2-Oxoglutarate + Enzyme N6-(lipoyl)lysine => [Dihydrolipoyllysine-residue succinyltransferase] S-succinyldihydrolipoyllysine. 2-Oxoglutarate + Thiamin diphosphate <=> 3-Carboxy-1-hydroxypropyl-ThPP + CO2 (R00621, EC 1.2.4.2). Catalysed by 2-oxoglutarate dehydrogenase E1 component: ogdhl (101469737), ogdhb (101473303), ogdha (101476977). Then: 3-Carboxy-1-hydroxypropyl-ThPP + Enzyme N6-(lipoyl)lysine <=> [Dihydrolipoyllysine-residue succinyltransferase] S-succinyldihydrolipoyllysine + Thiamin diphosphate (R03316, EC 1.2.4.2). Catalysed by 2-oxoglutarate dehydrogenase E1 component: ogdhl, ogdhb, ogdha. Alternatively: 2-Oxoglutarate + Enzyme N6-(lipoyl)lysine <=> [Dihydrolipoyllysine-residue succinyltransferase] S-succinyldihydrolipoyllysine + CO2 (R01700, EC 1.2.4.2). Catalysed by 2-oxoglutarate dehydrogenase E1 component: ogdhl, ogdhb, ogdha.
5) [Dihydrolipoyllysine-residue succinyltransferase] S-succinyldihydrolipoyllysine => Succinyl-CoA + Enzyme N6-(dihydrolipoyl)lysine. Succinyl-CoA + Enzyme N6-(dihydrolipoyl)lysine <=> CoA + [Dihydrolipoyllysine-residue succinyltransferase] S-succinyldihydrolipoyllysine (R02570, EC 2.3.1.61). Catalysed by 2-oxoglutarate dehydrogenase E2 component (dihydrolipoamide succinyltransferase): dlst (101463781), dlst (101475697).
6) Enzyme N6-(dihydrolipoyl)lysine => Enzyme N6-(lipoyl)lysine. Enzyme N6-(dihydrolipoyl)lysine + NAD+ <=> Enzyme N6-(lipoyl)lysine + NADH + H+ (R07618, EC 1.8.1.4). Catalysed by dihydrolipoyl dehydrogenase: dld (101467432).
7) Succinyl-CoA <=> Succinate. GTP + Succinate + CoA <=> GDP + Orthophosphate + Succinyl-CoA (R00432, EC 6.2.1.4). Catalysed by succinyl-CoA synthetase alpha subunit: suclg1 (101470893); succinyl-CoA synthetase beta subunit: sucla2 (101474071), suclg2 (101482671). Alternatively: ITP + Succinate + CoA <=> IDP + Orthophosphate + Succinyl-CoA (R00727, EC 6.2.1.4). Catalysed by succinyl-CoA synthetase alpha subunit: suclg1; succinyl-CoA synthetase beta subunit: sucla2, suclg2.
8) Succinate <=> Fumarate. Quinone + Succinate <=> Hydroquinone + Fumarate (R02164, EC 1.3.5.1). Catalysed by succinate dehydrogenase (ubiquinone) flavoprotein subunit: sdha (101470960); succinate dehydrogenase (ubiquinone) iron-sulfur subunit: sdhb (101467156), 101478036; succinate dehydrogenase (ubiquinone) cytochrome b560 subunit: sdhc (101481845); succinate dehydrogenase (ubiquinone) membrane anchor subunit: sdhdb (101471207).
9) Fumarate <=> (S)-Malate. (S)-Malate <=> Fumarate + H2O (R01082, EC 4.2.1.2). Catalysed by fumarate hydratase, class II: fh (101480788).
10) (S)-Malate <=> Oxaloacetate. (S)-Malate + NAD+ <=> Oxaloacetate + NADH + H+ (R00342, EC 1.1.1.37). Catalysed by malate dehydrogenase: 101463565, mdh1ab (101468982); malate dehydrogenase: mdh2 (101483745).

Glycine cleavage system (module M00621, complete in this genome):
1) Glycine + Lipoylprotein <=> [Protein]-S8-aminomethyldihydrolipoyllysine + CO2 (R03425, EC 1.4.4.2). Catalysed by glycine cleavage system P protein (glycine dehydrogenase): gldc (101469452).
2) [Protein]-S8-aminomethyldihydrolipoyllysine + Tetrahydrofolate <=> Dihydrolipoylprotein + 5,10-Methylenetetrahydrofolate + Ammonia (R04125, EC 2.1.2.10). Catalysed by glycine cleavage system T protein (aminomethyltransferase): amt (101472448).
3) Dihydrolipoylprotein => Lipoylprotein. Dihydrolipoylprotein + NAD+ <=> Lipoylprotein + NADH + H+ (R03815, EC 1.8.1.4). Catalysed by dihydrolipoyl dehydrogenase: dld.
4) From the substrate of step 2: Glycine + Tetrahydrofolate => Ammonia + 5,10-Methylenetetrahydrofolate. Glycine + Tetrahydrofolate + NAD+ <=> 5,10-Methylenetetrahydrofolate + Ammonia + CO2 + NADH + H+ (R01221, EC 1.4.1.27). Catalysed by glycine cleavage system P protein (glycine dehydrogenase): gldc; dihydrolipoyl dehydrogenase: dld; glycine cleavage system T protein (aminomethyltransferase): amt; glycine cleavage system H protein: 101467897, gcshb (101479670).

Serine biosynthesis, glycerate-3P => serine (module M00020, complete in this genome):
1) 3-Phospho-D-glycerate => 3-Phosphonooxypyruvate. 3-Phospho-D-glycerate + NAD+ <=> 3-Phosphonooxypyruvate + NADH + H+ (R01513, EC 1.1.1.95). Catalysed by D-3-phosphoglycerate dehydrogenase / 2-oxoglutarate reductase: phgdh (101474426).
2) 3-Phosphonooxypyruvate => O-Phospho-L-serine. O-Phospho-L-serine + 2-Oxoglutarate <=> 3-Phosphonooxypyruvate + L-Glutamate (R04173, EC 2.6.1.52). Catalysed by phosphoserine aminotransferase: psat1 (101477344).
3) O-Phospho-L-serine => L-Serine. O-Phospho-L-serine + H2O <=> L-Serine + Orthophosphate (R00582, EC 3.1.3.3). Catalysed by phosphoserine phosphatase: psph (101470370).

Propanoyl-CoA metabolism, propanoyl-CoA => succinyl-CoA (module M00741, complete in this genome):
1) Propanoyl-CoA => (S)-Methylmalonyl-CoA. ATP + Propanoyl-CoA + HCO3- <=> ADP + Orthophosphate + (S)-Methylmalonyl-CoA (R01859, EC 6.4.1.3). Catalysed by propionyl-CoA carboxylase alpha subunit: pcca (101473014); propionyl-CoA carboxylase beta subunit: pccb (101478066).
2) (S)-Methylmalonyl-CoA => (R)-Methylmalonyl-CoA. (R)-Methylmalonyl-CoA <=> (S)-Methylmalonyl-CoA (R02765, EC 5.1.99.1). Catalysed by methylmalonyl-CoA/ethylmalonyl-CoA epimerase: mcee (101464945).
3) (R)-Methylmalonyl-CoA <=> Succinyl-CoA (R00833, EC 5.4.99.2). Catalysed by methylmalonyl-CoA mutase: mmut (101474630).

Reductive pentose phosphate cycle (Calvin cycle) (module M00165, partly present):
1) CO2 + D-Ribulose 1,5-bisphosphate => 3-Phospho-D-glycerate. Reaction R00024. No gene is listed for this step.
2) 3-Phospho-D-glycerate <=> 3-Phospho-D-glyceroyl phosphate. Reaction R01512 (pgk1), as in step 7 of module M00001.
3) 3-Phospho-D-glyceroyl phosphate <=> D-Glyceraldehyde 3-phosphate. Reaction R01061 (101468360, gapdh), as in step 6 of module M00001.
4) D-Glyceraldehyde 3-phosphate <=> Glycerone phosphate. Reaction R01015 (tpi1a, 101481823, 101482120), as in step 5 of module M00001.
5) D-Glyceraldehyde 3-phosphate + Glycerone phosphate <=> D-Fructose 1,6-bisphosphate. Reaction R01068 (aldocb, 101465268, aldoca, aldob, aldoab), as in step 4 of module M00001.
6) D-Fructose 1,6-bisphosphate => D-Fructose 6-phosphate. D-Fructose 1,6-bisphosphate + H2O <=> D-Fructose 6-phosphate + Orthophosphate (R00762, EC 3.1.3.11). Catalysed by fructose-1,6-bisphosphatase I: fbp1a (101482449), 101482731, fbp1b (101486973), fbp2 (112430043).
7) D-Fructose 6-phosphate + D-Glyceraldehyde 3-phosphate <=> D-Erythrose 4-phosphate + D-Xylulose 5-phosphate. Reaction R01067 (tktb, tkt, 101486295), as in step 8 of module M00004.
8) D-Erythrose 4-phosphate + Glycerone phosphate => Sedoheptulose 1,7-bisphosphate. Sedoheptulose 1,7-bisphosphate <=> Glycerone phosphate + D-Erythrose 4-phosphate (R01829, EC 4.1.2.13). Catalysed by fructose-bisphosphate aldolase, class I: aldocb, 101465268, aldoca, aldob, aldoab.
9) From the product of step 7: D-Erythrose 4-phosphate + D-Fructose 6-phosphate <=> Sedoheptulose 7-phosphate + D-Glyceraldehyde 3-phosphate. Reaction R08575 (taldo1), as in step 7 of module M00004.
10) From the product of step 8: Sedoheptulose 1,7-bisphosphate => Sedoheptulose 7-phosphate. Reaction R01845. No gene is listed for this step.
11) Sedoheptulose 7-phosphate + D-Glyceraldehyde 3-phosphate <=> D-Ribose 5-phosphate + D-Xylulose 5-phosphate. Reaction R01641 (tktb, tkt, 101486295), as in step 6 of module M00004.
12) D-Ribose 5-phosphate <=> D-Ribulose 5-phosphate. Reaction R01056 (rpia), as in step 5 of module M00004.
13) From the product of step 11: D-Xylulose 5-phosphate <=> D-Ribulose 5-phosphate. Reaction R01529 (rpe), as in step 4 of module M00004.
14) D-Ribulose 5-phosphate => D-Ribulose 1,5-bisphosphate. Reaction R01523. No gene is listed for this step.

Photorespiration (module M00532, partly present):
1) D-Ribulose 1,5-bisphosphate => 2-Phosphoglycolate + 3-Phospho-D-glycerate. Reaction R03140. No gene is listed for this step.
2) 2-Phosphoglycolate => Glycolate. 2-Phosphoglycolate + H2O <=> Glycolate + Orthophosphate (R01334, EC 3.1.3.18). Catalysed by phosphoglycolate phosphatase: pgp (101471990).
3) Glycolate + Oxygen <=> Glyoxylate + Hydrogen peroxide (R00475, EC 1.1.3.15). Catalysed by (S)-2-hydroxy-acid oxidase: hao1 (101472239), hao2 (101485264).
4) Hydrogen peroxide => Oxygen. 2 Hydrogen peroxide <=> Oxygen + 2 H2O (R00009, EC 1.11.1.6). Catalysed by catalase: 101472800, 111501128, 112430777, 112435126.
5) From the product of step 3: Glyoxylate + L-Glutamate => 2-Oxoglutarate + Glycine. Glycine + 2-Oxoglutarate <=> Glyoxylate + L-Glutamate (R00372, EC 2.6.1.44). Catalysed by alanine-glyoxylate transaminase / (R)-3-amino-2-methylpropionate-pyruvate transaminase: agxt2 (101477079); alanine-glyoxylate transaminase / serine-glyoxylate transaminase / serine-pyruvate transaminase: agxtb (101480149), agxta (101482817).
- Alternative to step 5: Glyoxylate => Glycine. L-Alanine + Glyoxylate <=> Pyruvate + Glycine (R00369, EC 2.6.1.44). Catalysed by alanine-glyoxylate transaminase / (R)-3-amino-2-methylpropionate-pyruvate transaminase: agxt2; alanine-glyoxylate transaminase / serine-glyoxylate transaminase / serine-pyruvate transaminase: agxtb, agxta.
6) Glycine => L-Serine. 5,10-Methylenetetrahydrofolate + Glycine + H2O <=> Tetrahydrofolate + L-Serine (R00945, EC 2.1.2.1). Catalysed by glycine hydroxymethyltransferase: shmt1 (101469117), 101470492, 101478662, 101484251.
7) L-Serine + Glyoxylate <=> Hydroxypyruvate + Glycine (R00588, EC 2.6.1.45). Catalysed by alanine-glyoxylate transaminase / serine-glyoxylate transaminase / serine-pyruvate transaminase: agxtb, agxta.
8) Hydroxypyruvate => D-Glycerate. Reaction R01388 or R01392. No gene is listed for this step.
9) D-Glycerate => 3-Phospho-D-glycerate. Reaction R01514. No gene is listed for this step.
10) From the product of step 7: Glycine => Ammonia. Reaction R01221 (gldc, dld, amt, 101467897, gcshb), as in step 4 of module M00621.

Malonate semialdehyde pathway, propanoyl-CoA => acetyl-CoA (module M00013, partly present):
1) Propanoyl-CoA => Propenoyl-CoA. Electron-transferring flavoprotein + Propanoyl-CoA <=> Reduced electron-transferring flavoprotein + Propenoyl-CoA (R04432, EC 1.3.8.1). Catalysed by butyryl-CoA dehydrogenase: acads (101477731). Alternatively: Propanoyl-CoA + Oxygen <=> Propenoyl-CoA + Hydrogen peroxide (R12356, EC 1.3.3.6). Catalysed by acyl-CoA oxidase: acox1 (101471122), acox3 (101477744).
2) Propenoyl-CoA => 3-Hydroxypropionyl-CoA. 3-Hydroxypropionyl-CoA <=> Propenoyl-CoA + H2O (R03045, EC 4.2.1.17). Catalysed by enoyl-CoA hydratase: echs1 (101487381).
3) 3-Hydroxypropionyl-CoA => 3-Hydroxypropanoate. 3-Hydroxypropanoate + CoA <=> 3-Hydroxypropionyl-CoA + H2O (R03158, EC 3.1.2.4). Catalysed by 3-hydroxyisobutyryl-CoA hydrolase: hibch (101487479).
4) 3-Hydroxypropanoate => 3-Oxopropanoate. Reaction R01608. No gene is listed for this step.
5) 3-Oxopropanoate => Acetyl-CoA. 3-Oxopropanoate + CoA + NAD+ <=> Acetyl-CoA + CO2 + NADH + H+ (R00705, EC 1.2.1.18, 1.2.1.27). Catalysed by malonate-semialdehyde dehydrogenase (acetylating) / methylmalonate-semialdehyde dehydrogenase: 101483143, aldh6a1 (101483820). Alternatively: 3-Oxopropanoate + CoA + NADP+ <=> Acetyl-CoA + CO2 + NADPH + H+ (R00706, EC 1.2.1.18). Catalysed by malonate-semialdehyde dehydrogenase (acetylating) / methylmalonate-semialdehyde dehydrogenase: 101483143, aldh6a1.

C4-dicarboxylic acid cycle, NAD - malic enzyme type (module M00171, partly present):
1) Phosphoenolpyruvate => Oxaloacetate. Reaction R00345. No gene is listed for this step.
2) Oxaloacetate <=> L-Aspartate. L-Aspartate + 2-Oxoglutarate <=> Oxaloacetate + L-Glutamate (R00355, EC 2.6.1.1). Catalysed by aspartate aminotransferase, cytoplasmic: got1 (101464046), got1l1 (101464376), 101479044; aspartate aminotransferase, mitochondrial: 101481020, got2b (112434739).
3) L-Aspartate <=> Oxaloacetate. Reaction R00355 (got1, got1l1, 101479044, 101481020, got2b), as in step 2 of module M00171.
4) Oxaloacetate <=> (S)-Malate. Reaction R00342 (101463565, mdh1ab, mdh2), as in step 10 of module M00009.
5) (S)-Malate <=> Pyruvate. (S)-Malate + NAD+ <=> Pyruvate + CO2 + NADH + H+ (R00214, EC 1.1.1.38). Catalysed by malate dehydrogenase (oxaloacetate-decarboxylating): me2 (101477722).
6) Pyruvate <=> L-Alanine. L-Alanine + 2-Oxoglutarate <=> Pyruvate + L-Glutamate (R00258, EC 2.6.1.2). Catalysed by alanine transaminase: 101473994, si:ch211-217a12.1 (101474276), 101474286, 101481597, gpt (101485501).
7) L-Alanine <=> Pyruvate. Reaction R00258 (101473994, si:ch211-217a12.1, 101474286, 101481597, gpt), as in step 6 of module M00171.
8) Pyruvate => Phosphoenolpyruvate. Reaction R00206. No gene is listed for this step.

Further reactions:
- Crotonoyl-CoA <=> (S)-3-Hydroxybutanoyl-CoA. (S)-3-Hydroxybutanoyl-CoA <=> Crotonoyl-CoA + H2O (R03026, EC 4.2.1.17). Catalysed by enoyl-CoA hydratase: echs1.
- Acetoacetyl-CoA <=> Acetyl-CoA. 2 Acetyl-CoA <=> CoA + Acetoacetyl-CoA (R00238, EC 2.3.1.9). Catalysed by acetyl-CoA C-acetyltransferase: acat2 (101479210), acat1 (101479361).
- (2S)-Ethylmalonyl-CoA <=> (2R)-Ethylmalonyl-CoA (R09979, EC 5.1.99.1). Catalysed by methylmalonyl-CoA/ethylmalonyl-CoA epimerase: mcee.
- Pyruvate => Oxaloacetate. ATP + Pyruvate + HCO3- <=> ADP + Orthophosphate + Oxaloacetate (R00344, EC 6.4.1.1). Catalysed by pyruvate carboxylase: pcxb (101487564).
- D-Glycerate => 2-Phospho-D-glycerate. D-Glycerate + ATP <=> 2-Phospho-D-glycerate + ADP (R08572, EC 2.7.1.165). Catalysed by glycerate 2-kinase: glyctk (101477451).
- Acetate => Acetyl-CoA. ATP + Acetate + CoA <=> AMP + Diphosphate + Acetyl-CoA (R00235, EC 6.2.1.1). Catalysed by acetyl-CoA synthetase: acss1 (101471566), acss2 (101472605), acss2l (101484602), 101486165.
- Glycerone => Glycerone phosphate. ATP + Glycerone <=> ADP + Glycerone phosphate (R01011, EC 2.7.1.29). Catalysed by triose/dihydroxyacetone kinase / FAD-AMP lyase (cyclizing): tkfc (101472672).
- (S)-Malate <=> Pyruvate + CO2. (S)-Malate + NADP+ <=> Pyruvate + CO2 + NADPH + H+ (R00216, EC 1.1.1.40). Catalysed by malate dehydrogenase (oxaloacetate-decarboxylating)(NADP+): me1 (101480045), me3 (101480202).
- D-Ribose 5-phosphate <=> 5-Phospho-alpha-D-ribose 1-diphosphate. ATP + D-Ribose 5-phosphate <=> AMP + 5-Phospho-alpha-D-ribose 1-diphosphate (R01049, EC 2.7.6.1). Catalysed by ribose-phosphate pyrophosphokinase: prps2 (101465853), prps1b (101476181).
- 2-Oxoglutarate <=> L-Glutamate. L-Glutamate + NADP+ + H2O <=> 2-Oxoglutarate + Ammonia + NADPH + H+ (R00248, EC 1.4.1.3). Catalysed by glutamate dehydrogenase (NAD(P)+): glud1b (101468590), 101475256.
- Pyruvate => Acetyl-CoA. Pyruvate + CoA + NAD+ <=> Acetyl-CoA + CO2 + NADH + H+ (R00209, EC 1.2.1.104). Catalysed by pyruvate dehydrogenase E1 component subunit alpha: 101465259, pdha1b (101466982), pdha1a (101470653); pyruvate dehydrogenase E1 component subunit beta: pdhb (101466790); dihydrolipoyl dehydrogenase: dld; pyruvate dehydrogenase E2 component (dihydrolipoyllysine-residue acetyltransferase): dlat (101483518).
- Butanoyl-CoA => Crotonoyl-CoA. Butanoyl-CoA + FAD <=> FADH2 + Crotonoyl-CoA (R01175, EC 1.3.3.6, 1.3.8.1). Catalysed by acyl-CoA oxidase: acox1, acox3; butyryl-CoA dehydrogenase: acads.
- 2-Oxoglutarate => Succinyl-CoA. 2-Oxoglutarate + CoA + NAD+ <=> Succinyl-CoA + CO2 + NADH + H+ (R08549, EC 1.2.1.105). Catalysed by 2-oxoglutarate dehydrogenase E1 component: ogdhl, ogdhb, ogdha; dihydrolipoyl dehydrogenase: dld; 2-oxoglutarate dehydrogenase E2 component (dihydrolipoamide succinyltransferase): dlst.
- alpha-D-Glucose 6-phosphate <=> beta-D-Fructose 6-phosphate (R02740, EC 5.3.1.9). Catalysed by glucose-6-phosphate isomerase: gpia, gpib.
- L-Serine => Ammonia + Pyruvate. L-Serine <=> Pyruvate + Ammonia (R00220, EC 4.3.1.17, 4.3.1.19). Catalysed by threonine dehydratase: 101473923; L-serine/L-threonine ammonia-lyase: sds (101479205), sdsl (101484046).
- Ammonia => Carbamoyl phosphate. 2 ATP + Ammonia + CO2 + H2O <=> 2 ADP + Orthophosphate + Carbamoyl phosphate (R00149, EC 6.3.4.16). Catalysed by carbamoyl-phosphate synthase (ammonia): cps1 (101479159).
- D-Gluconic acid => 6-Phospho-D-gluconate. ATP + D-Gluconic acid <=> ADP + 6-Phospho-D-gluconate (R01737, EC 2.7.1.12). Catalysed by gluconokinase: idnk (101487441).
- Formaldehyde => Formate. S-Formylglutathione + H2O <=> Formate + Glutathione (R00527, EC 3.1.2.12). Catalysed by S-formylglutathione hydrolase: esd (101473475), 112434076.
- Formaldehyde => Formate. S-(Hydroxymethyl)glutathione + NAD+ <=> S-Formylglutathione + NADH + H+ (R06983, EC 1.1.1.284). Catalysed by S-(hydroxymethyl)glutathione dehydrogenase / alcohol dehydrogenase: 101463750, 101464246, 101485457, 101485738, 101487772, 101488040.
- D-Glucono-1,5-lactone => D-Gluconic acid. D-Glucono-1,5-lactone + H2O <=> D-Gluconic acid (R01519, EC 3.1.1.17). Catalysed by gluconolactonase: rgn (101464605).

Modules complete in this genome:
- Serine biosynthesis, glycerate-3P => serine (M00020)
- Citrate cycle, first carbon oxidation, oxaloacetate => 2-oxoglutarate (M00010)
- Citrate cycle, second carbon oxidation, 2-oxoglutarate => oxaloacetate (M00011)
- Glycolysis, core module involving three-carbon compounds (M00002)
- Pentose phosphate pathway (Pentose phosphate cycle) (M00004)
- PRPP biosynthesis, ribose-5P => PRPP (M00005)
- Pentose phosphate pathway, oxidative phase, glucose-6P => ribulose-5P (M00006)
- Glycolysis (Embden-Meyerhof pathway), glucose => pyruvate (M00001)
- Pentose phosphate pathway, non-oxidative phase, fructose-6P => ribose-5P (M00007)
- Citrate cycle (TCA cycle, Krebs cycle) (M00009)
- Propanoyl-CoA metabolism, propanoyl-CoA => succinyl-CoA (M00741)
- Glycine cleavage system (M00621)
- Pyruvate oxidation, pyruvate => acetyl-CoA (M00307)
